# Nucleotide metabolism - Actinobacteria bacterium
KEGG pathway abai01232
Organism: Actinobacteria bacterium (Prokaryotes > Bacteria > Actinomycetota > unclassified Actinomycetes)
Projected from a reference pathway through KEGG orthologs, so not all of it need apply to this organism.
Only part of this genome's gene assignments is listed here.
Class: Pathway map

[Guanine ribonucleotide biosynthesis, IMP => GDP,GTP (module M00050, complete in this genome)]
1. IMP => Xanthosine 5'-phosphate. IMP + NAD+ + H2O <=> Xanthosine 5'-phosphate + NADH + H+ (R01130, EC 1.1.1.205). Catalysed by IMP dehydrogenase: IMCC26256_112051.
2. Xanthosine 5'-phosphate => GMP. ATP + Xanthosine 5'-phosphate + Ammonia <=> AMP + Diphosphate + GMP (R01230, EC 6.3.5.2). Catalysed by GMP synthase (glutamine-hydrolysing): IMCC26256_112050. Alternatively: ATP + Xanthosine 5'-phosphate + L-Glutamine + H2O <=> AMP + Diphosphate + GMP + L-Glutamate (R01231, EC 6.3.5.2). Catalysed by GMP synthase (glutamine-hydrolysing): IMCC26256_112050.
3. GMP <=> GDP. ATP + GMP <=> ADP + GDP (R00332, EC 2.7.4.8). Catalysed by guanylate kinase: IMCC26256_111033.
4. GDP <=> GTP. ATP + GDP <=> ADP + GTP (R00330, EC 2.7.4.6). Catalysed by nucleoside-diphosphate kinase: IMCC26256_111520.

[Pyrimidine ribonucleotide biosynthesis, UMP => UDP/UTP,CDP/CTP (module M00052, complete in this genome)]
1. UMP <=> UDP. ATP + UMP <=> ADP + UDP (R00158, EC 2.7.4.22). Catalysed by uridylate kinase: IMCC26256_11794.
2. UDP <=> UTP. ATP + UDP <=> ADP + UTP (R00156, EC 2.7.4.6). Catalysed by nucleoside-diphosphate kinase: IMCC26256_111520.
3. UTP => CTP. ATP + UTP + Ammonia <=> ADP + Orthophosphate + CTP (R00571, EC 6.3.4.2). Catalysed by CTP synthase: IMCC26256_111101. Alternatively: ATP + UTP + L-Glutamine + H2O <=> ADP + Orthophosphate + CTP + L-Glutamate (R00573, EC 6.3.4.2). Catalysed by CTP synthase: IMCC26256_111101.
4. CTP <=> CDP. ATP + CDP <=> ADP + CTP (R00570, EC 2.7.4.6). Catalysed by nucleoside-diphosphate kinase: IMCC26256_111520.

[Adenine ribonucleotide biosynthesis, IMP => ADP,ATP (module M00049, complete in this genome)]
1. IMP => N6-(1,2-Dicarboxyethyl)-AMP. GTP + IMP + L-Aspartate <=> GDP + Orthophosphate + N6-(1,2-Dicarboxyethyl)-AMP (R01135, EC 6.3.4.4). Catalysed by adenylosuccinate synthase: IMCC26256_112298.
2. N6-(1,2-Dicarboxyethyl)-AMP => AMP. N6-(1,2-Dicarboxyethyl)-AMP <=> Fumarate + AMP (R01083, EC 4.3.2.2). Catalysed by adenylosuccinate lyase: IMCC26256_112296.
3. AMP <=> ADP. ATP + AMP <=> 2 ADP (R00127, EC 2.7.4.3). Catalysed by adenylate kinase: IMCC26256_112132.
4. ADP <=> ATP. ATP + NDP <=> ADP + Nucleoside triphosphate (R00331, EC 2.7.4.6). Catalysed by nucleoside-diphosphate kinase: IMCC26256_111520.

[Deoxyribonucleotide biosynthesis, ADP/GDP/CDP/UDP => dATP/dGTP/dCTP/dUTP (module M00053, partly present)]
1. ADP => dADP. dADP + Thioredoxin disulfide + H2O <=> Thioredoxin + ADP (R02017, EC 1.17.4.1). Catalysed by ribonucleoside-diphosphate reductase alpha chain: IMCC26256_11844.
2. dADP <=> dATP. ATP + dADP <=> ADP + dATP (R01137, EC 2.7.4.6). Catalysed by nucleoside-diphosphate kinase: IMCC26256_111520.
3. New starting compound: GDP => dGDP. dGDP + Thioredoxin disulfide + H2O <=> GDP + Thioredoxin (R02019, EC 1.17.4.1). Catalysed by ribonucleoside-diphosphate reductase alpha chain: IMCC26256_11844.
4. dGDP <=> dGTP. ATP + dGDP <=> ADP + dGTP (R01857, EC 2.7.4.6). Catalysed by nucleoside-diphosphate kinase: IMCC26256_111520.
5. New starting compound: CDP => dCDP. dCDP + Thioredoxin disulfide + H2O <=> Thioredoxin + CDP (R02024, EC 1.17.4.1). Catalysed by ribonucleoside-diphosphate reductase alpha chain: IMCC26256_11844.
6. dCDP <=> dCTP. ATP + dCDP <=> ADP + dCTP (R02326, EC 2.7.4.6). Catalysed by nucleoside-diphosphate kinase: IMCC26256_111520.
7. New starting compound: UDP <=> dUDP. dUDP + Thioredoxin disulfide + H2O <=> Thioredoxin + UDP (R02018, EC 1.17.4.1). Catalysed by ribonucleoside-diphosphate reductase alpha chain: IMCC26256_11844.
8. dUDP <=> dUTP. ATP + dUDP <=> ADP + dUTP (R02331, EC 2.7.4.6). Catalysed by nucleoside-diphosphate kinase: IMCC26256_111520.

[Pyrimidine deoxyribonucleotide biosynthesis, UDP => dTTP (module M00938, partly present)]
1. UDP <=> dUDP. Reaction R02018 (IMCC26256_11844), as in step 7 of module M00053.
2. dUDP <=> dUTP. Reaction R02331 (IMCC26256_111520), as in step 8 of module M00053.
3. dUTP => dUMP. dUTP + H2O <=> dUMP + Diphosphate (R02100, EC 3.6.1.23). Catalysed by dUTP diphosphatase: IMCC26256_111290.
4. dUMP => dTMP. Reaction R02101 or R06613.
5. dTMP => dTDP. ATP + dTMP <=> ADP + dTDP (R02094, EC 2.7.4.9). Catalysed by dTMP kinase: IMCC26256_11235.
6. dTDP <=> dTTP. ATP + dTDP <=> ADP + dTTP (R02093, EC 2.7.4.6). Catalysed by nucleoside-diphosphate kinase: IMCC26256_111520.

[Adenine ribonucleotide degradation, AMP => Urate (module M00958, partly present)]
1. AMP => IMP. Reaction R00181.
2. IMP => Inosine. IMP + H2O <=> Inosine + Orthophosphate (R01126, EC 3.1.3.5). Catalysed by 5'/3'-nucleotidase: IMCC26256_111986, IMCC26256_11858.
3. From the substrate of step 1: AMP => Adenosine. AMP + H2O <=> Adenosine + Orthophosphate (R00183, EC 3.1.3.5). Catalysed by 5'/3'-nucleotidase: IMCC26256_111986, IMCC26256_11858.
4. Adenosine => Inosine. Adenosine + H2O <=> Inosine + Ammonia (R01560, EC 3.5.4.4). Catalysed by purine-nucleoside/S-methyl-5'-thioadenosine phosphorylase / adenosine deaminase: IMCC26256_11956.
5. Inosine <=> Hypoxanthine. Inosine + Orthophosphate <=> Hypoxanthine + alpha-D-Ribose 1-phosphate (R01863, EC 2.4.2.1). Catalysed by purine-nucleoside/S-methyl-5'-thioadenosine phosphorylase / adenosine deaminase: IMCC26256_11956.
6. Hypoxanthine => Xanthine. Reaction R01768 or R01769.
7. Xanthine => Urate. Reaction R02103 or R02107.

[Guanine ribonucleotide degradation, GMP => Urate (module M00959, partly present)]
1. GMP => Guanosine. GMP + H2O <=> Guanosine + Orthophosphate (R01227, EC 3.1.3.5). Catalysed by 5'/3'-nucleotidase: IMCC26256_111986, IMCC26256_11858.
2. Guanosine <=> Guanine. Guanosine + Orthophosphate <=> Guanine + alpha-D-Ribose 1-phosphate (R02147, EC 2.4.2.1). Catalysed by purine-nucleoside/S-methyl-5'-thioadenosine phosphorylase / adenosine deaminase: IMCC26256_11956.
3. Guanine => Xanthine. Reaction R01676.
4. Xanthine => Urate. Reaction R02103 or R02107.

[Further reactions]
  Hypoxanthine => IMP. IMP + Diphosphate <=> Hypoxanthine + 5-Phospho-alpha-D-ribose 1-diphosphate (R01132, EC 2.4.2.8). Catalysed by hypoxanthine phosphoribosyltransferase: IMCC26256_11243.
  dGTP => Deoxyguanosine. dGTP + H2O <=> Deoxyguanosine + Triphosphate (R01856, EC 3.1.5.1). Catalysed by dGTPase: IMCC26256_111461.
  dGMP => Deoxyguanosine. dGMP + H2O <=> Deoxyguanosine + Orthophosphate (R01968, EC 3.1.3.5). Catalysed by 5'/3'-nucleotidase: IMCC26256_111986, IMCC26256_11858.
  Guanine => GMP. GMP + Diphosphate <=> Guanine + 5-Phospho-alpha-D-ribose 1-diphosphate (R01229, EC 2.4.2.8). Catalysed by hypoxanthine phosphoribosyltransferase: IMCC26256_11243.
  dGMP <=> dGDP. ATP + dGMP <=> ADP + dGDP (R02090, EC 2.7.4.8). Catalysed by guanylate kinase: IMCC26256_111033.
  Uracil => UMP. UMP + Diphosphate <=> Uracil + 5-Phospho-alpha-D-ribose 1-diphosphate (R00966, EC 2.4.2.9). Catalysed by pyrimidine operon attenuation protein / uracil phosphoribosyltransferase: IMCC26256_111025.
  UMP => Uridine. UMP + H2O <=> Uridine + Orthophosphate (R00963, EC 3.1.3.5). Catalysed by 5'/3'-nucleotidase: IMCC26256_111986, IMCC26256_11858.
  CMP => Cytidine. CMP + H2O <=> Cytidine + Orthophosphate (R00511, EC 3.1.3.5). Catalysed by 5'/3'-nucleotidase: IMCC26256_111986, IMCC26256_11858.
  CMP <=> CDP. ATP + CMP <=> ADP + CDP (R00512, EC 2.7.4.25). Catalysed by CMP/dCMP kinase: IMCC26256_111113.
  dUMP => dUDP. ATP + dUMP <=> ADP + dUDP (R02098, EC 2.7.4.9). Catalysed by dTMP kinase: IMCC26256_11235.
  dUMP => Deoxyuridine. dUMP + H2O <=> Deoxyuridine + Orthophosphate (R02102, EC 3.1.3.5). Catalysed by 5'/3'-nucleotidase: IMCC26256_111986, IMCC26256_11858.
  dCMP => Deoxycytidine. dCMP + H2O <=> Deoxycytidine + Orthophosphate (R01664, EC 3.1.3.5). Catalysed by 5'/3'-nucleotidase: IMCC26256_111986, IMCC26256_11858.
  dCMP <=> dCDP. ATP + dCMP <=> ADP + dCDP (R01665, EC 2.7.4.25). Catalysed by CMP/dCMP kinase: IMCC26256_111113.
  dCTP => dUTP. dCTP + H2O <=> dUTP + Ammonia (R02325, EC 3.5.4.13). Catalysed by dCTP deaminase: IMCC26256_112306.
  dTMP => Thymidine. dTMP + H2O <=> Thymidine + Orthophosphate (R01569, EC 3.1.3.5). Catalysed by 5'/3'-nucleotidase: IMCC26256_111986, IMCC26256_11858.
  Adenosine <=> Adenine. Adenosine + Orthophosphate <=> Adenine + alpha-D-Ribose 1-phosphate (R01561, EC 2.4.2.1). Catalysed by purine-nucleoside/S-methyl-5'-thioadenosine phosphorylase / adenosine deaminase: IMCC26256_11956.
  Xanthine => Xanthosine 5'-phosphate. Xanthosine 5'-phosphate + Diphosphate <=> Xanthine + 5-Phospho-alpha-D-ribose 1-diphosphate (R02142, EC 2.4.2.8). Catalysed by hypoxanthine phosphoribosyltransferase: IMCC26256_11243.
  Xanthosine 5'-phosphate => Xanthosine. Xanthosine 5'-phosphate + H2O <=> Xanthosine + Orthophosphate (R02719, EC 3.1.3.5). Catalysed by 5'/3'-nucleotidase: IMCC26256_111986, IMCC26256_11858.
  XTP => Xanthosine 5'-phosphate. XTP + H2O <=> Xanthosine 5'-phosphate + Diphosphate (R02720, EC 3.6.1.66). Catalysed by XTP/dITP diphosphohydrolase: IMCC26256_111563.
  dIDP <=> dITP. ATP + dIDP <=> ADP + dITP (R03530, EC 2.7.4.6). Catalysed by nucleoside-diphosphate kinase: IMCC26256_111520.
  dITP => 2'-Deoxyinosine 5'-phosphate. dITP + H2O <=> 2'-Deoxyinosine 5'-phosphate + Diphosphate (R03531, EC 3.6.1.66). Catalysed by XTP/dITP diphosphohydrolase: IMCC26256_111563.
  2'-Deoxyinosine 5'-phosphate => Deoxyinosine. 2'-Deoxyinosine 5'-phosphate + H2O <=> Deoxyinosine + Orthophosphate (R12958, EC 3.1.3.5). Catalysed by 5'/3'-nucleotidase: IMCC26256_111986, IMCC26256_11858.
  IDP <=> ITP. ATP + IDP <=> ADP + ITP (R00722, EC 2.7.4.6). Catalysed by nucleoside-diphosphate kinase: IMCC26256_111520.
  dAMP <=> dADP. ATP + dAMP <=> ADP + dADP (R01547, EC 2.7.4.3). Catalysed by adenylate kinase: IMCC26256_112132.
  dAMP => Deoxyadenosine. dAMP + H2O <=> Deoxyadenosine + Orthophosphate (R02088, EC 3.1.3.5). Catalysed by 5'/3'-nucleotidase: IMCC26256_111986, IMCC26256_11858.

[Modules complete in this genome]
  Adenine ribonucleotide biosynthesis, IMP => ADP,ATP (M00049)
  Guanine ribonucleotide biosynthesis, IMP => GDP,GTP (M00050)
  Pyrimidine ribonucleotide biosynthesis, UMP => UDP/UTP,CDP/CTP (M00052)
